Nucleotide metabolism - Plasmodium coatneyi
KEGG pathway pcot01232
Organism: Plasmodium coatneyi (Eukaryotes > Protists > Alveolates > Apicomplexans)
Projected from a reference pathway through KEGG orthologs, so not all of it need apply to this organism.
Class: Pathway map

[Deoxyribonucleotide biosynthesis, ADP/GDP/CDP/UDP => dATP/dGTP/dCTP/dUTP (module M00053, complete in this genome)]
1. ADP => dADP. dADP + Thioredoxin disulfide + H2O <=> Thioredoxin + ADP (R02017, EC 1.17.4.1). Catalysed by ribonucleoside-diphosphate reductase subunit M1: PCOAH_00007630; ribonucleoside-diphosphate reductase subunit M2: PCOAH_00021880, PCOAH_00050780.
2. dADP <=> dATP. ATP + dADP <=> ADP + dATP (R01137, EC 2.7.4.6). Catalysed by nucleoside-diphosphate kinase: PCOAH_00032290, PCOAH_00036520.
3. New starting compound: GDP => dGDP. dGDP + Thioredoxin disulfide + H2O <=> GDP + Thioredoxin (R02019, EC 1.17.4.1). Catalysed by ribonucleoside-diphosphate reductase subunit M1: PCOAH_00007630; ribonucleoside-diphosphate reductase subunit M2: PCOAH_00021880, PCOAH_00050780.
4. dGDP <=> dGTP. ATP + dGDP <=> ADP + dGTP (R01857, EC 2.7.4.6). Catalysed by nucleoside-diphosphate kinase: PCOAH_00032290, PCOAH_00036520.
5. New starting compound: CDP => dCDP. dCDP + Thioredoxin disulfide + H2O <=> Thioredoxin + CDP (R02024, EC 1.17.4.1). Catalysed by ribonucleoside-diphosphate reductase subunit M1: PCOAH_00007630; ribonucleoside-diphosphate reductase subunit M2: PCOAH_00021880, PCOAH_00050780.
6. dCDP <=> dCTP. ATP + dCDP <=> ADP + dCTP (R02326, EC 2.7.4.6). Catalysed by nucleoside-diphosphate kinase: PCOAH_00032290, PCOAH_00036520.
7. New starting compound: UDP <=> dUDP. dUDP + Thioredoxin disulfide + H2O <=> Thioredoxin + UDP (R02018, EC 1.17.4.1). Catalysed by ribonucleoside-diphosphate reductase subunit M1: PCOAH_00007630; ribonucleoside-diphosphate reductase subunit M2: PCOAH_00021880, PCOAH_00050780.
8. dUDP <=> dUTP. ATP + dUDP <=> ADP + dUTP (R02331, EC 2.7.4.6). Catalysed by nucleoside-diphosphate kinase: PCOAH_00032290, PCOAH_00036520.

[Pyrimidine deoxyribonucleotide biosynthesis, UDP => dTTP (module M00938, complete in this genome)]
1. UDP <=> dUDP. Reaction R02018 (PCOAH_00007630, PCOAH_00021880, PCOAH_00050780), as in step 7 of module M00053.
2. dUDP <=> dUTP. Reaction R02331 (PCOAH_00032290, PCOAH_00036520), as in step 8 of module M00053.
3. dUTP => dUMP. dUTP + H2O <=> dUMP + Diphosphate (R02100, EC 3.6.1.23). Catalysed by dUTP diphosphatase: PCOAH_00026090.
4. dUMP => dTMP. dUMP + 5,10-Methylenetetrahydrofolate <=> Dihydrofolate + dTMP (R02101, EC 2.1.1.45). Catalysed by dihydrofolate reductase / thymidylate synthase: PCOAH_00012090.
5. dTMP => dTDP. ATP + dTMP <=> ADP + dTDP (R02094, EC 2.7.4.9). Catalysed by dTMP kinase: PCOAH_00051510.
6. dTDP <=> dTTP. ATP + dTDP <=> ADP + dTTP (R02093, EC 2.7.4.6). Catalysed by nucleoside-diphosphate kinase: PCOAH_00032290, PCOAH_00036520.

[Guanine ribonucleotide biosynthesis, IMP => GDP,GTP (module M00050, complete in this genome)]
1. IMP => Xanthosine 5'-phosphate. IMP + NAD+ + H2O <=> Xanthosine 5'-phosphate + NADH + H+ (R01130, EC 1.1.1.205). Catalysed by IMP dehydrogenase: PCOAH_00017110.
2. Xanthosine 5'-phosphate => GMP. ATP + Xanthosine 5'-phosphate + Ammonia <=> AMP + Diphosphate + GMP (R01230, EC 6.3.5.2). Catalysed by GMP synthase (glutamine-hydrolysing): PCOAH_00022230. Alternatively: ATP + Xanthosine 5'-phosphate + L-Glutamine + H2O <=> AMP + Diphosphate + GMP + L-Glutamate (R01231, EC 6.3.5.2). Catalysed by GMP synthase (glutamine-hydrolysing): PCOAH_00022230.
3. GMP <=> GDP. ATP + GMP <=> ADP + GDP (R00332, EC 2.7.4.8). Catalysed by guanylate kinase: PCOAH_00016300.
4. GDP <=> GTP. ATP + GDP <=> ADP + GTP (R00330, EC 2.7.4.6). Catalysed by nucleoside-diphosphate kinase: PCOAH_00032290, PCOAH_00036520.

[Pyrimidine ribonucleotide biosynthesis, UMP => UDP/UTP,CDP/CTP (module M00052, complete in this genome)]
1. UMP <=> UDP. ATP + UMP <=> ADP + UDP (R00158, EC 2.7.4.14). Catalysed by UMP-CMP kinase: PCOAH_00003800.
2. UDP <=> UTP. ATP + UDP <=> ADP + UTP (R00156, EC 2.7.4.6). Catalysed by nucleoside-diphosphate kinase: PCOAH_00032290, PCOAH_00036520.
3. UTP => CTP. ATP + UTP + Ammonia <=> ADP + Orthophosphate + CTP (R00571, EC 6.3.4.2). Catalysed by CTP synthase: PCOAH_00050330. Alternatively: ATP + UTP + L-Glutamine + H2O <=> ADP + Orthophosphate + CTP + L-Glutamate (R00573, EC 6.3.4.2). Catalysed by CTP synthase: PCOAH_00050330.
4. CTP <=> CDP. ATP + CDP <=> ADP + CTP (R00570, EC 2.7.4.6). Catalysed by nucleoside-diphosphate kinase: PCOAH_00032290, PCOAH_00036520.

[Adenine ribonucleotide biosynthesis, IMP => ADP,ATP (module M00049, complete in this genome)]
1. IMP => N6-(1,2-Dicarboxyethyl)-AMP. GTP + IMP + L-Aspartate <=> GDP + Orthophosphate + N6-(1,2-Dicarboxyethyl)-AMP (R01135, EC 6.3.4.4). Catalysed by adenylosuccinate synthase: PCOAH_00033570.
2. N6-(1,2-Dicarboxyethyl)-AMP => AMP. N6-(1,2-Dicarboxyethyl)-AMP <=> Fumarate + AMP (R01083, EC 4.3.2.2). Catalysed by adenylosuccinate lyase: PCOAH_00008570.
3. AMP <=> ADP. ATP + AMP <=> 2 ADP (R00127, EC 2.7.4.3). Catalysed by adenylate kinase: PCOAH_00011400, PCOAH_00011820, PCOAH_00022600; adenylate kinase: PCOAH_00003750.
4. ADP <=> ATP. ATP + NDP <=> ADP + Nucleoside triphosphate (R00331, EC 2.7.4.6). Catalysed by nucleoside-diphosphate kinase: PCOAH_00032290, PCOAH_00036520.

[Further reactions]
- AMP => IMP. AMP + H2O <=> IMP + Ammonia (R00181, EC 3.5.4.6). Catalysed by AMP deaminase: PCOAH_00042900.
- IMP => Inosine. IMP + H2O <=> Inosine + Orthophosphate (R01126, EC 3.1.3.99, 3.1.3.-). Catalysed by IMP and pyridine-specific 5'-nucleotidase: PCOAH_00006900.
- Adenosine => Inosine. Adenosine + H2O <=> Inosine + Ammonia (R01560, EC 3.5.4.4). Catalysed by adenosine deaminase: PCOAH_00014080.
- Hypoxanthine => IMP. IMP + Diphosphate <=> Hypoxanthine + 5-Phospho-alpha-D-ribose 1-diphosphate (R01132, EC 2.4.2.8). Catalysed by hypoxanthine phosphoribosyltransferase: PCOAH_00022250.
- Guanine => GMP. GMP + Diphosphate <=> Guanine + 5-Phospho-alpha-D-ribose 1-diphosphate (R01229, EC 2.4.2.8). Catalysed by hypoxanthine phosphoribosyltransferase: PCOAH_00022250.
- dGMP <=> dGDP. ATP + dGMP <=> ADP + dGDP (R02090, EC 2.7.4.8). Catalysed by guanylate kinase: PCOAH_00016300.
- Uridine <=> Uracil. Uridine + Orthophosphate <=> Uracil + alpha-D-Ribose 1-phosphate (R01876, EC 2.4.2.3). Catalysed by uridine phosphorylase: PCOAH_00030310.
- CMP <=> CDP. ATP + CMP <=> ADP + CDP (R00512, EC 2.7.4.14). Catalysed by UMP-CMP kinase: PCOAH_00003800.
- dUMP => dUDP. ATP + dUMP <=> ADP + dUDP (R02098, EC 2.7.4.9). Catalysed by dTMP kinase: PCOAH_00051510.
- dCMP <=> dCDP. ATP + dCMP <=> ADP + dCDP (R01665, EC 2.7.4.14). Catalysed by UMP-CMP kinase: PCOAH_00003800.
- Xanthine => Xanthosine 5'-phosphate. Xanthosine 5'-phosphate + Diphosphate <=> Xanthine + 5-Phospho-alpha-D-ribose 1-diphosphate (R02142, EC 2.4.2.8). Catalysed by hypoxanthine phosphoribosyltransferase: PCOAH_00022250.
- dIDP <=> dITP. ATP + dIDP <=> ADP + dITP (R03530, EC 2.7.4.6). Catalysed by nucleoside-diphosphate kinase: PCOAH_00032290, PCOAH_00036520.
- IDP <=> ITP. ATP + IDP <=> ADP + ITP (R00722, EC 2.7.4.6). Catalysed by nucleoside-diphosphate kinase: PCOAH_00032290, PCOAH_00036520.
- dAMP <=> dADP. ATP + dAMP <=> ADP + dADP (R01547, EC 2.7.4.3). Catalysed by adenylate kinase: PCOAH_00011400, PCOAH_00011820, PCOAH_00022600; adenylate kinase: PCOAH_00003750.
- Deoxyadenosine => Deoxyinosine. Deoxyadenosine + H2O <=> Deoxyinosine + Ammonia (R02556, EC 3.5.4.4). Catalysed by adenosine deaminase: PCOAH_00014080.

[Modules complete in this genome]
- Adenine ribonucleotide biosynthesis, IMP => ADP,ATP (M00049)
- Guanine ribonucleotide biosynthesis, IMP => GDP,GTP (M00050)
- Pyrimidine ribonucleotide biosynthesis, UMP => UDP/UTP,CDP/CTP (M00052)
- Deoxyribonucleotide biosynthesis, ADP/GDP/CDP/UDP => dATP/dGTP/dCTP/dUTP (M00053)
- Pyrimidine deoxyribonucleotide biosynthesis, UDP => dTTP (M00938)
